AGORA2 Helicobacter pylori GAM96Ai: Methionine and cysteine metabolism
Organism: Helicobacter pylori GAM96Ai
15 reactions and 12 genes.
Reactions are grouped by the subsystem they have in other AGORA2 strains.

1. 3-Mercaptopyruvate Sulfurtransferase, EC 2.8.1.2
   hydrogen cyanide + 3-mercaptopyruvate => H+ + Pyruvate + thiocyanate  (cytoplasm)
   Genes: WP_001155620.1 or WP_025451195.1 or HMPREF1430_RS02765
   KEGG R03106; MetaNetX MNXR101422

2. L-methionine-S-oxide reductase, reversible, EC 1.8.4.13, 1.8.4.14
   L-Methionine Sulfoxide + Reduced thioredoxin <=> H2O + L-methionine + Oxidized thioredoxin  (cytoplasm)
   Genes: HMPREF1430_RS07030
   MetaNetX MNXR83306

3. Methionine Adenosyltransferase, EC 2.5.1.6
   ATP + H2O + L-methionine => S-Adenosyl-L-methionine + phosphate + Diphosphate  (cytoplasm)
   Genes: HMPREF1430_RS07175
   Rhea 21083; KEGG R00177; MetaNetX MNXR101407

4. S-adenosyl-L-methionine:S-adenosyl-L-methionine 3-amino-3-carboxypropyltransferase
   3 S-Adenosyl-L-methionine <=> 3 5-Methylthioadenosine + 4 H+ + Nicotianamine  (cytoplasm)
   Genes: WP_025451222.1

5. cysteine synthase (Thiosulfate), EC 2.5.1.47
   O-Acetyl-L-serine + Reduced thioredoxin + thiosulfate(2-) <=> Acetate + L-cysteine + H+ + Sulfite + Oxidized thioredoxin  (cytoplasm)
   Genes: WP_025451222.1
   MetaNetX MNXR82091

6. Cysteine Desulfhydrase, EC 4.4.1.1
   L-cysteine + H2O => Hydrogen sulfide + Ammonium + Pyruvate  (cytoplasm)
   Genes: HMPREF1430_RS07825
   MetaNetX MNXR82085

7. cysteine synthase, EC 2.5.1.47
   O-Acetyl-L-serine + Hydrogen sulfide => Acetate + L-cysteine + H+  (cytoplasm)
   Genes: 1159058.3.256_8.peg
   MetaNetX MNXR30965

8. O-succinylhomoserine lyase reversible, EC 4.2.99.9
   L-cysteine + O-Succinyl-L-homoserine <=> L-cystathionine + H+ + Succinate  (cytoplasm)
   Genes: WP_025451221.1
   MetaNetX MNXR15065

9. Cystathionine G-Lyase, EC 4.4.1.1
   L-cystathionine + H2O => 2-Oxobutanoate + L-cysteine + Ammonium  (cytoplasm)
   Genes: HMPREF1430_RS07825
   Rhea 14008; KEGG R01001; MetaNetX MNXR97012

10. O-succinylhomoserine lyase (elimination), reversible, EC 4.2.99.9
   H2O + O-Succinyl-L-homoserine <=> 2-Oxobutanoate + H+ + Ammonium + Succinate  (cytoplasm)
   Genes: WP_025451221.1
   MetaNetX MNXR84197

11. 3-Mercaptopyruvate:Cyanide Sulfurtransferase, EC 2.8.1.2
   3-mercaptopyruvate + Sulfite => Pyruvate + thiosulfate(2-)  (cytoplasm)
   Genes: HMPREF1430_RS02765 or WP_025451195.1 or WP_001155620.1
   Rhea 21743; KEGG R03105

12. S-ribosylhomocysteine cleavage enzyme, EC 4.4.1.21
   S-Ribosyl-L-homocysteine => 4,5-dihydroxy-2,3-pentanedione + L-homocysteine  (cytoplasm)
   Genes: HMPREF1430_RS07820
   MetaNetX MNXR4623

13. Cystathionine Beta-Synthase, EC 4.2.1.22
   L-homocysteine + L-serine => L-cystathionine + H2O  (cytoplasm)
   Genes: 1159058.3.256_8.peg
   Rhea 10115; KEGG R01290; MetaNetX MNXR97019

14. Serine acetyltransferase (EC 2.3.1.30)
   Acetyl-CoA + L-serine => O-Acetyl-L-serine + CoA  (cytoplasm)
   Genes: 1159058.3.485_1.peg
   MetaNetX MNXR4808

15. L-Serine Ammonia-Lyase Ec:4.3.1.17
   L-serine => Ammonium + Pyruvate  (cytoplasm)
   Genes: HMPREF1430_RS07490 and HMPREF1430_RS07490
   MetaNetX MNXR84190

Genes: WP_025451222.1, HMPREF1430_RS07825, 1159058.3.256_8.peg, HMPREF1430_RS02765, WP_025451195.1, WP_001155620.1, HMPREF1430_RS07175, HMPREF1430_RS07030, HMPREF1430_RS07820, 1159058.3.485_1.peg, WP_025451221.1, HMPREF1430_RS07490